One subsystem of blankName (saracardoso/Metabolic_Models), a genome-scale metabolic model of Homo sapiens: 94 reactions and 109 genes.

- ATP + glycerol => ADP + H+ + sn-glycerol-3-phosphate in the mitochondria. MAR00448 (EC 2.7.1.30), encoded by GK5 or GK2 or GK or GK3. PMID 6316940.
- sn-glycerol-3-phosphate + acyl-CoA pool => CoA + 1-acylglycerol-3P pool in the mitochondria. MAR00579 (EC 2.3.1.15), encoded by GPAM or GPAT3 or GPAT4 or GPAT2. PMID 12573444, 17170135, 17389595.
- 1-acylglycerol-3P pool + acyl-CoA pool => CoA + phosphatidate-CL pool in the mitochondria. MAR00580 (EC 2.3.1.51), encoded by ABHD5 or AGPAT4 or MBOAT2 or AGPAT5 or AGPAT3 or AGPAT2 or MBOAT1 or LCLAT1 or AGPAT1. PMID 16620771.
- CTP + H+ + phosphatidate-CL pool => CDP-diacylglycerol-CL pool + PPi in the mitochondria. MAR00581 (EC 2.7.7.41), encoded by CDS2 or CDS1. PMID 1330695, 9115637.
- CDP-diacylglycerol-CL pool + sn-glycerol-3-phosphate => CMP + H+ + PGP-CL pool in the mitochondria. MAR00582 (EC 2.7.8.5), encoded by PGS1. PMID 10799718, 12531542, 566612.
- H2O + PGP-CL pool => PG-CL pool + Pi in the mitochondria. MAR00584 (EC 3.1.3.27), no gene assigned. PMID 10799718, 12531542, 566612. Closed in the default model.
- CDP-diacylglycerol-CL pool + PG-CL pool => CL pool + CMP + H+ in the mitochondria. MAR00586 (EC 2.7.8.-), encoded by CRLS1. PMID 10799718, 12531542, 1550861, 566612, 7833797.
- DHAP + H+ + NADH => NAD+ + sn-glycerol-3-phosphate in the peroxisome. MAR00481 (EC 1.1.1.8), encoded by GPD1L or GPD1. PMID 17045662, 7772607. Closed in the default model.
- 1-acylglycerol-3P pool + acyl-CoA pool => CoA + phosphatidate-LD-PC pool in the cytosol. MAR00589 (EC 2.3.1.51), encoded by ABHD5 or AGPAT4 or MBOAT2 or AGPAT5 or AGPAT3 or AGPAT2 or MBOAT1 or LCLAT1 or AGPAT1. PMID 16620771. Closed in the default model.
- H2O + phosphatidate-LD-PC pool => 1,2-diacylglycerol-LD-PC pool + Pi in the cytosol. MAR00597 (EC 3.1.3.4), encoded by PLPP1 or LPIN2 or PLPPR2 or PLPPR4 or PLPPR3 or LPIN3 or LPIN1 or PLPP2 or PLPP5 or PLPP3 or PLPP4. PMID 8403799, 9370313. Closed in the default model.
- 1,2-diacylglycerol-LD-PC pool + CDP-choline => CMP + H+ + PC-LD pool in the cytosol. MAR00625 (EC 2.7.8.2), encoded by CHPT1 or CEPT1. PMID 3029085, 6295501.
- PC-LD pool + serine => choline + PS-LD pool in the cytosol. MAR00623 (EC 2.7.8.29), encoded by PTDSS1. PMID 10718344, 10600531.
- ATP + choline => ADP + H+ + phosphocholine in the cytosol. MAR00636 (EC 2.7.1.32), encoded by CHKB or CHKA. PMID 11964179, 1618328, 199433, 9370318. Closed in the default model.
- CTP + H+ + phosphocholine => CDP-choline + PPi in the cytosol. MAR00638 (EC 2.7.7.15), encoded by PCYT1B or PCYT1A. PMID 10480912, 2557076, 8385107, 9593753.
- 1,2-diacylglycerol-bile-PC pool + CDP-choline => bile-PC pool + CMP + H+ in the cytosol. MAR00468 (EC 2.7.8.2), encoded by CHPT1 or CEPT1. PMID 3029085, 6295501.
- H2O + phosphocholine => choline + Pi in the cytosol. MAR08424 (EC 3.1.3.75), encoded by PHOSPHO1. Closed in the default model.
- acetyl-CoA + choline => acetylcholine + CoA in the cytosol. MAR00640 (EC 2.3.1.6), encoded by CHAT. Closed in the default model.
- acetylcholine + H2O => acetate + choline + H+ in the cytosol. MAR00641 (EC 3.1.1.7, 3.1.1.8), encoded by ACHE or BCHE. Closed in the default model.
- H+ + PS-LD pool => CO2 + PE-LD pool in the cytosol. MAR00627 (EC 4.1.1.65), encoded by PISD. Closed in the default model.
- PE-LD pool + serine => ethanolamine + PS-LD pool in the cytosol. MAR00622 (EC 2.7.8.29), encoded by PTDSS2. PMID 15052332.
- ethanolamine => acetaldehyde + H+ + NH3 in the cytosol. MAR00647 (EC 4.3.1.7), no gene assigned. Closed in the default model.
- ATP + ethanolamine => ADP + ethanolamine-phosphate + H+ in the cytosol. MAR00648 (EC 2.7.1.82), encoded by CHKB or CHKA or ETNK1 or ETNK2. PMID 216713, 9370318.
- ethanolamine-phosphate + H2O => ethanolamine + Pi in the cytosol. MAR00649 (EC 3.1.3.75), encoded by PHOSPHO1. PMID 14983068. Closed in the default model.
- CTP + ethanolamine-phosphate + H+ => CDP-ethanolamine + PPi in the cytosol. MAR00651 (EC 2.7.7.14), encoded by PCYT2. PMID 8385107.
- 1,2-diacylglycerol-LD-PE pool + CDP-ethanolamine => CMP + H+ + PE-LD pool in the cytosol. MAR00614 (EC 2.7.8.1), encoded by CEPT1 or SELENOI. PMID 17132865.
- H2O + PE-LD pool => ethanolamine + H+ + phosphatidate-LD-PE pool in the cytosol. MAR00642 (EC 3.1.4.4), encoded by PLD1 or PLD3 or PLD2 or PLD4. PMID 1869526. Closed in the default model.
- H2O + phosphatidate-LD-PE pool => 1,2-diacylglycerol-LD-PE pool + Pi in the cytosol. MAR00598 (EC 3.1.3.4), encoded by PLPP1 or LPIN2 or PLPPR2 or PLPPR4 or PLPPR3 or LPIN3 or LPIN1 or PLPP2 or PLPP5 or PLPP3 or PLPP4. PMID 8403799, 9370313.
- H2O + PE-LD pool => 1-acyl-PE pool + H+ + fatty acid pool in the cytosol. MAR00643 (EC 3.1.1.4), encoded by PLA2G10 or PLA2G3 or PLA2G4C or PLA2G4A or PLA2G2D or PLA2G12A or PLA2G5 or PLA2G12B or PLA2G2F or PLA2G4D or PLB1 or PLA2G4F or JMJD7-PLA2G4B or PLA2G1B or PLAAT3 or PLA2G6 or PLA2G2C or PLA2G4E or PLA2G2A or PLA2G2E or PLA2G4B.
- 1-acyl-PE pool + acyl-CoA pool => CoA + PE-LD pool in the cytosol. MAR00644 (EC 2.3.1.23), encoded by LPCAT2 or LPCAT3 or LPCAT1 or LPCAT4. Closed in the default model.
- PE-LD pool + SAM => H+ + PE-NME-LD pool + SAH in the cytosol. MAR00653 (EC 2.1.1.17), encoded by PEMT.
- PE-NME-LD pool + SAM => H+ + PPE-NME2-LD pool + SAH in the cytosol. MAR00654 (EC 2.1.1.17), encoded by PEMT. PMID 12431977.
- PPE-NME2-LD pool + SAM => H+ + PC-LD pool + SAH in the cytosol. MAR00657 (EC 2.1.1.17), encoded by PEMT. PMID 12431977.
- H2O + PC-LD pool => choline + H+ + phosphatidate-LD-PC pool in the cytosol. MAR00629 (EC 3.1.4.4), encoded by PLD1 or PLD3 or PLD2 or PLD4 or PLD6. PMID 10425394, 10818442, 1869526. Closed in the default model.
- H2O + PC-LD pool => 2-lysolecithin pool + H+ + fatty acid pool in the cytosol. MAR00630 (EC 3.1.1.4), encoded by PLA2G10 or PLA2G3 or PLA2G4C or PLA2G4A or PLA2G2D or PLA2G12A or PLA2G5 or PLA2G12B or PLA2G2F or PLA2G4D or PLB1 or PLA2G4F or JMJD7-PLA2G4B or PLA2G1B or PLAAT3 or PLA2G6 or PLA2G2C or PLA2G4E or PLA2G2A or PLA2G2E or PLA2G4B. PMID 11275266, 14744027, 7356635. Closed in the default model.
- 2-lysolecithin pool + acyl-CoA pool => CoA + PC-LD pool in the cytosol. MAR00632 (EC 2.3.1.23), encoded by LPCAT2 or LPCAT3 or LPCAT1 or LPCAT4. Closed in the default model.
- cholesterol + PC-LD pool => 2-lysolecithin pool + cholesterol-ester pool in the cytosol. MAR00634 (EC 2.3.1.43), encoded by LCAT. PMID 4335615, 4340992, 9829992. Closed in the default model.
- 2-lysolecithin pool + H2O => H+ + sn-glycerol-3-PC + fatty acid pool in the cytosol. MAR00633 (EC 3.1.1.5), encoded by LYPLA2 or PNPLA6 or PLA2G15 or LGALS13 or CLC or PLA2G4A or LYPLA1 or PNPLA7 or PNPLA8 or PLB1 or ASPG or CLCF1.
- H2O + sn-glycerol-3-PC => choline + H+ + sn-glycerol-3-phosphate in the cytosol. MAR00635 (EC 3.1.4.2), encoded by GPCPD1.
- sn-glycerol-3-phosphate [cytosol] + ubiquinone [mitochondria] => DHAP [cytosol] + ubiquinol [mitochondria]. MAR00483 (EC 1.1.5.3), encoded by GPD2. PMID 11955283, 2115809, 2923620, 3338458, 340460, 8401296, 8549872, 8579375, 9171333, 9244403, 9559543. Closed in the default model.
- DHAP + H+ + NADPH => NADP+ + sn-glycerol-3-phosphate in the cytosol. MAR00478 (EC 1.1.1.94), encoded by GPD1. PMID 16460752. Closed in the default model.
- FAD + sn-glycerol-3-phosphate => DHAP + FADH2 in the cytosol. MAR00482 (EC 1.1.5.3), encoded by GPD2.
- DHAP + H+ + NADH => NAD+ + sn-glycerol-3-phosphate in the cytosol. MAR00479 (EC 1.1.1.8), encoded by GPD1L or GPD1. PMID 17045662, 7772607. Closed in the default model.
- sn-glycerol-3-phosphate + CDP-diacylglycerol-CL pool => CMP + H+ + PGP-CL pool in the cytosol. Phosphatidyl-CMP: Glycerophosphate Phosphatidyltransferase (EC 2.7.8.11), encoded by PGS1. PMID 10799718. Closed in the default model.
- H2O + PGP-CL pool => Pi + PG-CL pool in the cytosol. Phosphatidylglycerol Phosphate Phosphatase (Homo Sapiens) (EC 3.1.3.27), encoded by PTPMT1. PMID 10799718.
- PG-CL pool + CDP-diacylglycerol-CL pool => CL pool + CMP + H+ in the cytosol. Cardiolipin Synthase (Homo Sapiens) (EC 2.3.1.21), encoded by CRLS1. PMID 10799718.
- H2O + sn-glycerol-3-PC => glycerol + H+ + phosphocholine in the cytosol. MAR09805 (EC 3.1.4.38), encoded by ENPP6. Closed in the default model.
- ATP + glycerol => ADP + H+ + sn-glycerol-3-phosphate in the cytosol. MAR00450 (EC 2.7.1.30), encoded by GK5 or GK2 or GK or GK3. PMID 15845384, 6316940.
- H2O + sn-glycerol-3-PC => choline + H+ + Glycerol 2-Phosphate in the cytosol. Glycerophosphocholine Phosphodiesterase (EC 3.1.4.2), encoded by GPCPD1. PMID 182119, 3829393.
- alkyl-glycerone-3-phosphate + 2 H+ + NADPH + fatty acid pool => 2-acyl-1-alkyl-sn-glycero-3-phosphate + H2O + NADP+ in the cytosol. MAR07597, no gene assigned.
- 1-acyl-PE pool + H2O => H+ + sn-glycerol-3-PE + fatty acid pool in the cytosol. MAR00645 (EC 3.1.1.5), encoded by LYPLA2 or PNPLA6 or PLA2G15 or LGALS13 or CLC or PLA2G4A or LYPLA1 or PNPLA7 or PNPLA8 or PLB1 or ASPG or CLCF1.
- H2O + sn-glycerol-3-PE => ethanolamine + H+ + sn-glycerol-3-phosphate in the cytosol. MAR00646 (EC 3.1.4.2), encoded by GPCPD1.
- 1,2-diacylglycerol-LD-PS pool + CDP-ethanolamine => CMP + H+ + PE-PS-LD pool in the cytosol. MAR00615 (EC 2.7.8.1), encoded by CEPT1 or SELENOI. PMID 17132865.
- CO2 + PE-PS-LD pool => H+ + PS-LD pool in the cytosol. MAR00616 (EC 4.1.1.65), encoded by PISD. PMID 15052332, 6859873, 9211308.
- H2O + PS-LD pool => H+ + phosphatidate-LD-PS pool + serine in the cytosol. MAR00660 (EC 3.1.4.4), encoded by PLD1 or PLD3 or PLD2 or PLD4. PMID 11182251. Closed in the default model.
- H2O + phosphatidate-LD-PS pool => 1,2-diacylglycerol-LD-PS pool + Pi in the cytosol. MAR00599 (EC 3.1.3.4), encoded by PLPP1 or LPIN2 or PLPPR2 or PLPPR4 or PLPPR3 or LPIN3 or LPIN1 or PLPP2 or PLPP5 or PLPP3 or PLPP4. PMID 8403799, 9370313.
- ethanolamine-phosphate + SAM => H+ + N-methylethanolamine-phosphate + SAH in the cytosol. MAR04627 (EC 2.1.1.103), encoded by CYP27A1. PMID 2403362. Closed in the default model.
- N-methylethanolamine-phosphate + SAM => 2 H+ + phosphodimethylethanolamine + SAH in the cytosol. MAR04838 (EC 2.1.1.103), encoded by CYP27A1. PMID 2403362. Closed in the default model.
- phosphodimethylethanolamine + SAM => phosphocholine + SAH in the cytosol. MAR04839 (EC 2.1.1.103), encoded by CYP27A1. PMID 2403362. Closed in the default model.
- 1-acylglycerol-3P pool + acyl-CoA pool => CoA + phosphatidate-LD-PE pool in the cytosol. MAR00590 (EC 2.3.1.51), encoded by ABHD5 or AGPAT4 or MBOAT2 or AGPAT5 or AGPAT3 or AGPAT2 or MBOAT1 or LCLAT1 or AGPAT1. PMID 16620771.
- 1-acylglycerol-3P pool + acyl-CoA pool => CoA + phosphatidate-LD-PS pool in the cytosol. MAR00591 (EC 2.3.1.51), encoded by ABHD5 or AGPAT4 or MBOAT2 or AGPAT5 or AGPAT3 or AGPAT2 or MBOAT1 or LCLAT1 or AGPAT1. PMID 16620771.
- 1-acylglycerol-3P pool + acyl-CoA pool => CoA + phosphatidate-LD-PI pool in the cytosol. MAR00592 (EC 2.3.1.51), encoded by ABHD5 or AGPAT4 or MBOAT2 or AGPAT5 or AGPAT3 or AGPAT2 or MBOAT1 or LCLAT1 or AGPAT1. PMID 16620771.
- H2O + phosphatidate-LD-PI pool => 1,2-diacylglycerol-LD-PI pool + Pi in the cytosol. MAR00600 (EC 3.1.3.4), encoded by PLPP1 or LPIN2 or PLPPR2 or PLPPR4 or PLPPR3 or LPIN3 or LPIN1 or PLPP2 or PLPP5 or PLPP3 or PLPP4. PMID 8403799, 9370313. Closed in the default model.
- CTP + H+ + phosphatidate-LD-PI pool => CDP-diacylglycerol-LD-PI pool + PPi in the cytosol. Phosphatidate Cytidylyltransferase (EC 2.7.7.41), encoded by CDS2 or CDS1.
- CDP-diacylglycerol-LD-PI pool + PPi => CTP + H+ + phosphatidate-LD-PI pool in the cytosol. MAR00607 (EC 2.7.7.41), encoded by CDS2 or CDS1. PMID 1330695, 9370329. Closed in the default model.
- CDP-diacylglycerol-LD-PI pool + inositol => CMP + H+ + PI pool in the cytosol. MAR00610 (EC 2.7.8.11), encoded by CDIPT. PMID 9370331.
- 1-acylglycerol-3P pool + acyl-CoA pool => CoA + phosphatidate-LD-SM pool in the cytosol. MAR00593 (EC 2.3.1.51), encoded by ABHD5 or AGPAT4 or MBOAT2 or AGPAT5 or AGPAT3 or AGPAT2 or MBOAT1 or LCLAT1 or AGPAT1. PMID 16620771.
- H2O + phosphatidate-LD-SM pool => 1,2-diacylglycerol-LD-SM pool + Pi in the cytosol. MAR00601 (EC 3.1.3.4), encoded by PLPP1 or LPIN2 or PLPPR2 or PLPPR4 or PLPPR3 or LPIN3 or LPIN1 or PLPP2 or PLPP5 or PLPP3 or PLPP4. PMID 8403799, 9370313.
- 1-acylglycerol-3P-bile-PC pool + acyl-CoA-bile-PC pool => CoA + phosphatidate-bile-PC pool in the cytosol. MAR00594 (EC 2.3.1.51), encoded by ABHD5 or AGPAT4 or MBOAT2 or AGPAT5 or AGPAT3 or AGPAT2 or MBOAT1 or LCLAT1 or AGPAT1. PMID 16620771.
- H2O + phosphatidate-bile-PC pool => 1,2-diacylglycerol-bile-PC pool + Pi in the cytosol. MAR00602 (EC 3.1.3.4), encoded by PLPP1 or LPIN2 or PLPPR2 or PLPPR4 or PLPPR3 or LPIN3 or LPIN1 or PLPP2 or PLPP5 or PLPP3 or PLPP4. PMID 15258914, 17463059.
- CDP-diacylglycerol-LD-PI pool + inositol => CMP + H+ + PI pool in the endoplasmic reticulum. MAR00613 (EC 2.7.8.11), encoded by CDIPT. PMID 9370331.
- NADP+ + 1-acylglycerol-3P pool <=> acylglycerone-phosphate + H+ + NADPH in the cytosol. MAR07591 (EC 1.1.1.2), encoded by AKR1A1. PMID 7669785.
- acylglycerone-phosphate + Hydroxy Alkyl Chain => alkyl-glycerone-3-phosphate + H+ + fatty acid pool in the peroxisome. MAR07594 (EC 2.5.1.26), encoded by AGPS.
- 2-acetyl-1-alkyl-sn-glycero-3-phosphocholine + H2O => 1-organyl-2-lyso-sn-glycero-3-phosphocholine + acetate + H+ in the extracellular. MAR07612 (EC 3.1.1.47), encoded by PLA2G7. Closed in the default model.
- ATP + glycerone => ADP + DHAP + H+ in the extracellular. MAR07755 (EC 2.7.1.29), encoded by TKFC.
- acetylcholine + CoA => acetyl-CoA + choline in the nucleus. MAR08362 (EC 2.3.1.6), encoded by CHAT. Closed in the default model.
- acetylcholine + H2O => acetate + choline + H+ in the extracellular. MAR08421 (EC 3.1.1.7, 3.1.1.8), encoded by ACHE or BCHE. Closed in the default model.
- 2-acetyl-1-alkyl-sn-glycero-3-phosphocholine + H2O => 1-alkyl-2-lysoglycerol-3-phosphocholine + acetate + H+ in the extracellular. MAR08519 (EC 3.1.1.47), encoded by PLA2G7. Closed in the default model.
- 1-radyl-2-acyl-sn-glycero-3-phosphocholine + H2O => 1-alkyl-2-lysoglycerol-3-phosphocholine + H+ + fatty acid pool in the cytosol. MAR08522, no gene assigned. Closed in the default model.
- 1-alkyl-2-lysoglycerol-3-phosphocholine + acetyl-CoA => 2-acetyl-1-alkyl-sn-glycero-3-phosphocholine + CoA in the cytosol. MAR08521, encoded by LPCAT2 or LPCAT1 or LPCAT4. Closed in the default model.
- 2-acetyl-1-alkyl-sn-glycero-3-phosphocholine + H2O => 1-organyl-2-lyso-sn-glycero-3-phosphocholine + acetate + H+ in the cytosol. MAR07611 (EC 3.1.1.47), encoded by PAFAH1B1 or PAFAH1B3 or PAFAH2 or ASPG or PAFAH1B2. Closed in the default model.
- 1-organyl-2-lyso-sn-glycero-3-phosphocholine + acetyl-CoA => 2-acetyl-1-alkyl-sn-glycero-3-phosphocholine + CoA in the cytosol. MAR07613 (EC 2.3.1.67), encoded by LPCAT2 or LPCAT1. Closed in the default model.
- 2-acetyl-1-alkyl-sn-glycero-3-phosphocholine + H2O => 1-alkyl-2-lysoglycerol-3-phosphocholine + acetate + H+ in the cytosol. MAR08518 (EC 3.1.1.47), encoded by PAFAH1B1 or PAFAH1B3 or PAFAH2 or ASPG or PAFAH1B2. Closed in the default model.
- 1-alkyl-2-lysoglycerol-3-phosphocholine + H2O => choline + H+ + 1-Alkyl-Sn-Glycerol 3-Phosphate in the cytosol. RE3378C (EC 1.14.14.1), no gene assigned. Closed in the default model.
- acetyl-CoA + 1-Alkyl-Sn-Glycerol 3-Phosphate <=> CoA + 1-Alkyl-2-Acetyl-Sn-Glycerol 3-Phosphate in the cytosol. RE3039C, no gene assigned.
- H2O + 1-Alkyl-2-Acetyl-Sn-Glycerol 3-Phosphate <=> 1-alkyl-2-acetyl-sn-glycerol + Pi in the cytosol. Alkylacetylglycerophosphatase (EC 3.1.3.59), no gene assigned. PMID 8786821.
- H2O + PC-LD pool => choline + H+ + phosphatidate-LD-PC pool in the Golgi apparatus. MAR08523 (EC 3.1.4.4), encoded by PLD1 or PLD3 or PLD2 or PLD4. Closed in the default model.
- CTP + H+ + phosphatidate-LD-PI pool => PPi + CDP-diacylglycerol-LD-PI pool in the mitochondria. Phosphatidate Cytidylyltransferase (EC 2.7.7.41), encoded by CDS2 or CDS1. Closed in the default model.
- 1,2-diacylglycerol-LD-TAG pool + ATP => ADP + H+ + phosphatidate-LD-TAG pool in the nucleus. Diacylglycerol Phosphate Kinase (Homo Sapiens) (EC 2.7.1.107), encoded by DGKZ or DGKI. Closed in the default model.
- PE-LD pool + 3 SAM => 3 H+ + PC-LD pool + 3 SAH in the endoplasmic reticulum. Phosphatidylethanolamine N-Methyltransferase (EC 2.1.1.17), encoded by PEMT. PMID 9989271.
- H2O + PC-LD pool => choline + H+ + phosphatidate-LD-PC pool in the endoplasmic reticulum. MAR08525 (EC 3.1.4.4), encoded by PLD1 or PLD3 or PLD2 or PLD4. Closed in the default model.
- H+ + PS-LD pool => CO2 + PE-LD pool in the mitochondria. Phosphatidylserine Decarboxylase (EC 4.1.1.65), encoded by PISD. PMID 15052331, 9370338. Closed in the default model.
- PE-LD pool + 3 SAM => 3 H+ + 3 SAH + PC-LD pool in the mitochondria. Phosphatidylethanolamine N-Methyltransferase (EC 2.1.1.17), encoded by PEMT. PMID 9989271.
- H2O + PC-LD pool => choline + H+ + phosphatidate-LD-PC pool in the mitochondria. Choline Phosphatase (EC 3.1.4.4), encoded by PLD1. PMID 11481335, 8530346. Closed in the default model.
- alkyl-glycerone-3-phosphate + H+ + NADPH => NADP+ + 1-Alkyl-Sn-Glycerol 3-Phosphate in the cytosol. Alcohol Dehydrogenase (NADP+) (EC 1.1.1.2), encoded by AKR1A1. PMID 3615425.

Subsystem: Glycerophospholipid metabolism